Stickland Reaction in an organism or community that the file does not name
Subsystem of GCF_042849295.1 (pascalaldo/bigg_models_data), a genome-scale metabolic model of an organism or community that the file does not name. It holds 3 reactions and 3 genes.
The model file names no subsystems; reactions are grouped by the subsystem or pathway that their identifiers have in BiGG, VMH, KEGG or MetaCyc, so a group may be only a fragment of its pathway.

1. D-alanine transaminase (ALATA_D), EC 2.6.1.21
   2-Oxoglutarate + D-Alanine <=> D-Glutamate + Pyruvate  (cytosol)
   Genes: CLOINNGCF_042849295_09185 or CLOINNGCF_042849295_10740

2. OIVD2E
   (S)-3-Methyl-2-oxopentanoate + CoA + 4 H+ + NAD+ => CO2 + 2-methylbutanoyl-CoA + NADH  (cytosol)

3. SR5
   Glycine betaine + Phosphate + Reduced thioredoxin + H+ => Acetyl phosphate + H2O + Trimethylamine + Oxidized thioredoxin  (cytosol)
   Genes: CLOINNGCF_042849295_14855